Histidine metabolism - Sphingobium sp. MI1205
KEGG pathway spmi00340
Organism: Sphingobium sp. MI1205 (Prokaryotes > Bacteria > Alphaproteobacteria > Sphingobium)
Projected from a reference pathway through KEGG orthologs, so not all of it need apply to this organism.
Class: Metabolism > Amino acid metabolism

[Histidine biosynthesis, PRPP => histidine (module M00026, complete in this genome)]
(1) 5-Phospho-alpha-D-ribose 1-diphosphate <=> 1-(5-Phospho-D-ribosyl)-ATP. 1-(5-Phospho-D-ribosyl)-ATP + Diphosphate <=> ATP + 5-Phospho-alpha-D-ribose 1-diphosphate (R01071, EC 2.4.2.17). Catalysed by ATP phosphoribosyltransferase: hisG (K663_00810); ATP phosphoribosyltransferase regulatory subunit: K663_01290.
(2) 1-(5-Phospho-D-ribosyl)-ATP => Phosphoribosyl-AMP. 1-(5-Phospho-D-ribosyl)-ATP + H2O <=> Phosphoribosyl-AMP + Diphosphate (R04035, EC 3.6.1.31). Catalysed by phosphoribosyl-ATP pyrophosphohydrolase: hisE (K663_10120).
(3) Phosphoribosyl-AMP => 5-(5-Phospho-D-ribosylaminoformimino)-1-(5-phosphoribosyl)-imidazole-4-carboxamide. Phosphoribosyl-AMP + H2O <=> 5-(5-Phospho-D-ribosylaminoformimino)-1-(5-phosphoribosyl)-imidazole-4-carboxamide (R04037, EC 3.5.4.19). Catalysed by phosphoribosyl-AMP cyclohydrolase: K663_07235.
(4) 5-(5-Phospho-D-ribosylaminoformimino)-1-(5-phosphoribosyl)-imidazole-4-carboxamide <=> N-(5'-Phospho-D-1'-ribulosylformimino)-5-amino-1-(5''-phospho-D-ribosyl)-4-imidazolecarboxamide (R04640, EC 5.3.1.16). Catalysed by phosphoribosylformimino-5-aminoimidazole carboxamide ribotide isomerase: K663_10110.
(5) N-(5'-Phospho-D-1'-ribulosylformimino)-5-amino-1-(5''-phospho-D-ribosyl)-4-imidazolecarboxamide => D-erythro-1-(Imidazol-4-yl)glycerol 3-phosphate. N-(5'-Phospho-D-1'-ribulosylformimino)-5-amino-1-(5''-phospho-D-ribosyl)-4-imidazolecarboxamide + L-Glutamine <=> D-erythro-1-(Imidazol-4-yl)glycerol 3-phosphate + 1-(5'-Phosphoribosyl)-5-amino-4-imidazolecarboxamide + L-Glutamate (R04558, EC 4.3.2.10). Catalysed by imidazole glycerol-phosphate synthase subunit HisF: K663_10115; imidazole glycerol-phosphate synthase subunit HisH: hisH (K663_10105).
(6) D-erythro-1-(Imidazol-4-yl)glycerol 3-phosphate => 3-(Imidazol-4-yl)-2-oxopropyl phosphate. D-erythro-1-(Imidazol-4-yl)glycerol 3-phosphate <=> 3-(Imidazol-4-yl)-2-oxopropyl phosphate + H2O (R03457, EC 4.2.1.19). Catalysed by imidazoleglycerol-phosphate dehydratase: hisB (K663_10100).
(7) 3-(Imidazol-4-yl)-2-oxopropyl phosphate <=> L-Histidinol phosphate. L-Histidinol phosphate + 2-Oxoglutarate <=> 3-(Imidazol-4-yl)-2-oxopropyl phosphate + L-Glutamate (R03243, EC 2.6.1.9). Catalysed by histidinol-phosphate aminotransferase: K663_00490, K663_04170.
(8) L-Histidinol phosphate => L-Histidinol. L-Histidinol phosphate + H2O <=> L-Histidinol + Orthophosphate (R03013, EC 3.1.3.15). Catalysed by histidinol-phosphatase: K663_00550.
(9) L-Histidinol => L-Histidinal. L-Histidinol + NAD+ <=> L-Histidinal + NADH + H+ (R03012, EC 1.1.1.23). Catalysed by histidinol dehydrogenase: hisD (K663_00815).
(10) L-Histidinal => L-Histidine. L-Histidinal + H2O + NAD+ <=> L-Histidine + NADH + H+ (R01163, EC 1.1.1.23). Catalysed by histidinol dehydrogenase: hisD.

[Further reactions]
- L-Histidine => Hercynine. L-Histidine + 3 S-Adenosyl-L-methionine + H+ <=> Hercynine + 3 S-Adenosyl-L-homocysteine (R01169, EC 2.1.1.44). Catalysed by L-histidine Nalpha-methyltransferase: K663_03035.
- Imidazole-4-acetaldehyde => Imidazole-4-acetate. Imidazole-4-acetaldehyde + NAD+ + H2O <=> Imidazole-4-acetate + NADH + H+ (R04065, EC 1.2.1.3). Catalysed by aldehyde dehydrogenase (NAD+): K663_05895.

[Modules complete in this genome]
- Histidine biosynthesis, PRPP => histidine (M00026)
